Starch and sucrose metabolism in an organism or community that the file does not name
Subsystem of SRR9220007.asm1 (Gibbons-Lab/2021_microbiome_course_data), a genome-scale metabolic model of an organism or community that the file does not name. It holds 13 reactions and 11 genes.
The model file names no subsystems; reactions are grouped by the subsystem or pathway that their identifiers have in BiGG, VMH, KEGG or MetaCyc, so a group may be only a fragment of its pathway.

reaction | equation | compartment | EC | gene rule | PMID
6PHBG_2 | Cellobiose 6 phosphate C12H21O14P + H2O -> D-Glucose 6-phosphate + D-Glucose + 2 H+ | cytosol | - | k141_22_109 | -
MAL6PG: Maltose 6  phosphate glucosidase | H2O + Maltose 6'-phosphate <-> D-Glucose 6-phosphate + D-Glucose | cytosol | 3.2.1.122 | k141_22_109 | -
BGLA: Beta-glucosidase | Cellobiose + H2O <-> 2 D-Glucose | cytosol | 3.2.1.21, 3.2.1.74 | k141_13_28 or k141_13_37 or k141_22_109 | -
FFSD_2 | H2O + Sucrose 6-phosphate -> Beta-D-fructose + D-Glucose 6-phosphate | cytosol | - | k141_26_22 | -
GLCS3_1: Glycogen synthase  ADPGlc   4 units | 4 ADPglucose -> 4 ADP + Glycogen 4 units linear glucan + 4 H+ | cytosol | - | - | -
GLBRAN3: 1 4 alpha glucan branching enzyme  glyg4n   bglyg4n | Glycogen 4 units linear glucan -> Branching glycogen 4 units | cytosol | - | k141_5_219 | -
GLDBRAN3: Glycogen debranching enzyme  bglyg4n   glyg4n | Branching glycogen 4 units -> Glycogen 4 units linear glucan | cytosol | - | k141_5_253 | -
ISOAML: Isoamylase | Branching glycogen 4 units + H2O -> Maltotetraose | cytosol | - | k141_5_253 | -
MAK: RXN-12960 | ATP + Maltose <-> ADP + H+ + Alpha-maltose 1-phosphate | cytosol | - | k141_10_6 | -
MALTT: Maltosyltransferase  4 units specific | 2 Alpha-maltose 1-phosphate -> Glycogen 4 units linear glucan + 2 Phosphate | cytosol | - | k141_15_67 | -
MALT: Alpha glucosidase | H2O + Maltose -> 2 D-Glucose | cytosol | 3.2.1.20 | k141_10_6 or k141_20_10 | -
PEPA: MNXR86162 | Maltose + Phosphate -> H2O + Maltose 6'-phosphate | cytosol | - | k141_22_75 | -
PGMT_2 | Beta D Glucose 1 phosphate -> D-Glucose 6-phosphate | cytosol | - | k141_5_506 | -

Genes: k141_22_109, k141_13_28, k141_13_37, k141_26_22, k141_5_219, k141_5_253, k141_10_6, k141_20_10, k141_15_67, k141_22_75, k141_5_506